A KEGG organism pathway
Organism: Agrococcus sp. SGAir0287 (Prokaryotes > Bacteria > Actinomycetota > Agrococcus)
Derived from the reference map by orthology, which does not show that the pathway is active here.

Reaction sequence 1:
(1) Pyruvate => (S)-2-Acetolactate. (S)-2-Acetolactate + CO2 <=> 2 Pyruvate (R00226, EC 2.2.1.6). Catalysed by acetolactate synthase I/II/III large subunit: C1N71_00710, C1N71_01090, C1N71_04195, C1N71_12785; acetolactate synthase I/III small subunit: C1N71_04200.
(2) (S)-2-Acetolactate <=> 3-Hydroxy-3-methyl-2-oxobutanoic acid (R05071, EC 1.1.1.86). Catalysed by ketol-acid reductoisomerase: C1N71_04205.
(3) 3-Hydroxy-3-methyl-2-oxobutanoic acid => (R)-2,3-Dihydroxy-3-methylbutanoate. (R)-2,3-Dihydroxy-3-methylbutanoate + NADP+ <=> 3-Hydroxy-3-methyl-2-oxobutanoic acid + NADPH + H+ (R04440, EC 1.1.1.86). Catalysed by ketol-acid reductoisomerase: C1N71_04205.
  Alternative to steps 2-3: (S)-2-Acetolactate => (R)-2,3-Dihydroxy-3-methylbutanoate. (R)-2,3-Dihydroxy-3-methylbutanoate + NADP+ <=> (S)-2-Acetolactate + NADPH + H+ (R04439, EC 1.1.1.86). Catalysed by ketol-acid reductoisomerase: C1N71_04205.
(4) (R)-2,3-Dihydroxy-3-methylbutanoate => 3-Methyl-2-oxobutanoic acid. (R)-2,3-Dihydroxy-3-methylbutanoate <=> 3-Methyl-2-oxobutanoic acid + H2O (R04441, EC 4.2.1.9). Catalysed by dihydroxy-acid dehydratase: ilvD (C1N71_04190).
(5) 3-Methyl-2-oxobutanoic acid <=> L-Valine. L-Valine + 2-Oxoglutarate <=> 3-Methyl-2-oxobutanoic acid + L-Glutamate (R01214, EC 2.6.1.42). Catalysed by branched-chain amino acid aminotransferase: C1N71_04315.
(6) New starting compound: 2-Oxobutanoate => (S)-2-Aceto-2-hydroxybutanoate. Pyruvate + 2-Oxobutanoate <=> (S)-2-Aceto-2-hydroxybutanoate + CO2 (R08648, EC 2.2.1.6). Catalysed by acetolactate synthase I/II/III large subunit: C1N71_00710, C1N71_01090, C1N71_04195, C1N71_12785; acetolactate synthase I/III small subunit: C1N71_04200.
(7) (S)-2-Aceto-2-hydroxybutanoate <=> (R)-3-Hydroxy-3-methyl-2-oxopentanoate (R05069, EC 1.1.1.86). Catalysed by ketol-acid reductoisomerase: C1N71_04205.
(8) (R)-3-Hydroxy-3-methyl-2-oxopentanoate => (R)-2,3-Dihydroxy-3-methylpentanoate. (R)-2,3-Dihydroxy-3-methylpentanoate + NADP+ <=> (R)-3-Hydroxy-3-methyl-2-oxopentanoate + NADPH + H+ (R05068, EC 1.1.1.86). Catalysed by ketol-acid reductoisomerase: C1N71_04205.
(9) (R)-2,3-Dihydroxy-3-methylpentanoate => (S)-3-Methyl-2-oxopentanoic acid. (R)-2,3-Dihydroxy-3-methylpentanoate <=> (S)-3-Methyl-2-oxopentanoic acid + H2O (R05070, EC 4.2.1.9). Catalysed by dihydroxy-acid dehydratase: ilvD.
(10) (S)-3-Methyl-2-oxopentanoic acid <=> L-Isoleucine. L-Isoleucine + 2-Oxoglutarate <=> (S)-3-Methyl-2-oxopentanoic acid + L-Glutamate (R02199, EC 2.6.1.42). Catalysed by branched-chain amino acid aminotransferase: C1N71_04315.

Reaction sequence 2:
(1) L-Aspartate => 4-Phospho-L-aspartate. ATP + L-Aspartate <=> ADP + 4-Phospho-L-aspartate (R00480, EC 2.7.2.4). Catalysed by aspartate kinase: C1N71_03100.
(2) 4-Phospho-L-aspartate => L-Aspartate 4-semialdehyde. L-Aspartate 4-semialdehyde + Orthophosphate + NADP+ <=> 4-Phospho-L-aspartate + NADPH + H+ (R02291, EC 1.2.1.11). Catalysed by aspartate-semialdehyde dehydrogenase: C1N71_03105.
(3) L-Aspartate 4-semialdehyde => (2S,4S)-4-Hydroxy-2,3,4,5-tetrahydrodipicolinate. L-Aspartate 4-semialdehyde + Pyruvate <=> (2S,4S)-4-Hydroxy-2,3,4,5-tetrahydrodipicolinate + H2O (R10147, EC 4.3.3.7). Catalysed by 4-hydroxy-tetrahydrodipicolinate synthase: dapA (C1N71_09500).
(4) (2S,4S)-4-Hydroxy-2,3,4,5-tetrahydrodipicolinate => 2,3,4,5-Tetrahydrodipicolinate. 2,3,4,5-Tetrahydrodipicolinate + NAD+ + H2O <=> (2S,4S)-4-Hydroxy-2,3,4,5-tetrahydrodipicolinate + NADH + H+ (R04198, EC 1.17.1.8). Catalysed by 4-hydroxy-tetrahydrodipicolinate reductase: dapB (C1N71_09520). Alternatively: 2,3,4,5-Tetrahydrodipicolinate + NADP+ + H2O <=> (2S,4S)-4-Hydroxy-2,3,4,5-tetrahydrodipicolinate + NADPH + H+ (R04199, EC 1.17.1.8). Catalysed by 4-hydroxy-tetrahydrodipicolinate reductase: dapB.
(5) 2,3,4,5-Tetrahydrodipicolinate => N-Succinyl-2-L-amino-6-oxoheptanedioate. Succinyl-CoA + 2,3,4,5-Tetrahydrodipicolinate + H2O <=> CoA + N-Succinyl-2-L-amino-6-oxoheptanedioate (R04365, EC 2.3.1.117). Catalysed by 2,3,4,5-tetrahydropyridine-2,6-dicarboxylate N-succinyltransferase: C1N71_04835.
(6) N-Succinyl-2-L-amino-6-oxoheptanedioate => N-Succinyl-LL-2,6-diaminoheptanedioate. N-Succinyl-LL-2,6-diaminoheptanedioate + 2-Oxoglutarate <=> N-Succinyl-2-L-amino-6-oxoheptanedioate + L-Glutamate (R04475, EC 2.6.1.17). Catalysed by N-succinyldiaminopimelate aminotransferase: C1N71_05055.
(7) N-Succinyl-LL-2,6-diaminoheptanedioate => LL-2,6-Diaminoheptanedioate. N-Succinyl-LL-2,6-diaminoheptanedioate + H2O <=> Succinate + LL-2,6-Diaminoheptanedioate (R02734, EC 3.5.1.18). Catalysed by succinyl-diaminopimelate desuccinylase: C1N71_04840, C1N71_13010.
(8) LL-2,6-Diaminoheptanedioate <=> meso-2,6-Diaminoheptanedioate (R02735, EC 5.1.1.7). Catalysed by diaminopimelate epimerase: C1N71_09420.
(9) meso-2,6-Diaminoheptanedioate => L-Lysine. meso-2,6-Diaminoheptanedioate <=> L-Lysine + CO2 (R00451, EC 4.1.1.20). Catalysed by diaminopimelate decarboxylase: lysA (C1N71_09995).

Reaction sequence 3 (genes listed for only part of it):
(1) L-Aspartate => 4-Phospho-L-aspartate. Reaction R00480 (C1N71_03100), as in step 1 of reaction sequence 2.
(2) 4-Phospho-L-aspartate => L-Aspartate 4-semialdehyde. Reaction R02291 (C1N71_03105), as in step 2 of reaction sequence 2.
(3) L-Aspartate 4-semialdehyde => L-Homoserine. L-Homoserine + NAD+ <=> L-Aspartate 4-semialdehyde + NADH + H+ (R01773, EC 1.1.1.3). Catalysed by homoserine dehydrogenase: C1N71_09990. Alternatively: L-Homoserine + NADP+ <=> L-Aspartate 4-semialdehyde + NADPH + H+ (R01775, EC 1.1.1.3). Catalysed by homoserine dehydrogenase: C1N71_09990.
(4) L-Homoserine => O-Succinyl-L-homoserine. Succinyl-CoA + L-Homoserine <=> CoA + O-Succinyl-L-homoserine (R01777, EC 2.3.1.46). Catalysed by homoserine O-acetyltransferase/O-succinyltransferase: C1N71_05410.
(5) O-Succinyl-L-homoserine => L-Cystathionine. O-Succinyl-L-homoserine + L-Cysteine <=> L-Cystathionine + Succinate (R03260, EC 2.5.1.48). Catalysed by cystathionine gamma-synthase: C1N71_03005, C1N71_06930.
(6) From the product of step 3: L-Homoserine => O-Phospho-L-homoserine. ATP + L-Homoserine <=> ADP + O-Phospho-L-homoserine (R01771, EC 2.7.1.39). Catalysed by homoserine kinase: C1N71_09980.
(7) O-Phospho-L-homoserine => L-Cystathionine. Reaction R13363. No gene is listed for this step.
(8) L-Cystathionine => L-Homocysteine. L-Cystathionine + H2O <=> L-Homocysteine + Ammonia + Pyruvate (R01286, EC 4.4.1.13). Catalysed by cysteine-S-conjugate beta-lyase: C1N71_13720.
(9) L-Homocysteine => L-Methionine. 5-Methyltetrahydropteroyltri-L-glutamate + L-Homocysteine <=> Tetrahydropteroyltri-L-glutamate + L-Methionine (R04405, EC 2.1.1.14). Catalysed by 5-methyltetrahydropteroyltriglutamate--homocysteine methyltransferase: C1N71_04505.

Reaction sequence 4:
(1) 5-Phospho-alpha-D-ribose 1-diphosphate => 1-(5-Phospho-D-ribosyl)-ATP. 1-(5-Phospho-D-ribosyl)-ATP + Diphosphate <=> ATP + 5-Phospho-alpha-D-ribose 1-diphosphate (R01071, EC 2.4.2.17). Catalysed by ATP phosphoribosyltransferase: C1N71_07560.
(2) 1-(5-Phospho-D-ribosyl)-ATP => Phosphoribosyl-AMP. 1-(5-Phospho-D-ribosyl)-ATP + H2O <=> Phosphoribosyl-AMP + Diphosphate (R04035, EC 3.6.1.31). Catalysed by phosphoribosyl-ATP pyrophosphohydrolase: C1N71_07565.
(3) Phosphoribosyl-AMP => 5-(5-Phospho-D-ribosylaminoformimino)-1-(5-phosphoribosyl)-imidazole-4-carboxamide. Phosphoribosyl-AMP + H2O <=> 5-(5-Phospho-D-ribosylaminoformimino)-1-(5-phosphoribosyl)-imidazole-4-carboxamide (R04037, EC 3.5.4.19). Catalysed by phosphoribosyl-AMP cyclohydrolase: C1N71_07550.
(4) 5-(5-Phospho-D-ribosylaminoformimino)-1-(5-phosphoribosyl)-imidazole-4-carboxamide <=> N-(5'-Phospho-D-1'-ribulosylformimino)-5-amino-1-(5''-phospho-D-ribosyl)-4-imidazolecarboxamide (R04640, EC 5.3.1.16). Catalysed by phosphoribosyl isomerase A: C1N71_09380.
(5) N-(5'-Phospho-D-1'-ribulosylformimino)-5-amino-1-(5''-phospho-D-ribosyl)-4-imidazolecarboxamide => D-erythro-1-(Imidazol-4-yl)glycerol 3-phosphate. N-(5'-Phospho-D-1'-ribulosylformimino)-5-amino-1-(5''-phospho-D-ribosyl)-4-imidazolecarboxamide + L-Glutamine <=> D-erythro-1-(Imidazol-4-yl)glycerol 3-phosphate + 1-(5'-Phosphoribosyl)-5-amino-4-imidazolecarboxamide + L-Glutamate (R04558, EC 4.3.2.10). Catalysed by imidazole glycerol-phosphate synthase subunit HisF: C1N71_07555; imidazole glycerol-phosphate synthase subunit HisH: C1N71_09385.
(6) D-erythro-1-(Imidazol-4-yl)glycerol 3-phosphate => 3-(Imidazol-4-yl)-2-oxopropyl phosphate. D-erythro-1-(Imidazol-4-yl)glycerol 3-phosphate <=> 3-(Imidazol-4-yl)-2-oxopropyl phosphate + H2O (R03457, EC 4.2.1.19). Catalysed by imidazoleglycerol-phosphate dehydratase: C1N71_09390.
(7) 3-(Imidazol-4-yl)-2-oxopropyl phosphate => L-Histidinol phosphate. L-Histidinol phosphate + 2-Oxoglutarate <=> 3-(Imidazol-4-yl)-2-oxopropyl phosphate + L-Glutamate (R03243, EC 2.6.1.9). Catalysed by histidinol-phosphate aminotransferase: C1N71_09395, C1N71_14410.
(8) L-Histidinol phosphate => L-Histidinol. L-Histidinol phosphate + H2O <=> L-Histidinol + Orthophosphate (R03013, EC 3.1.3.15). Catalysed by histidinol-phosphatase: C1N71_05335.
(9) L-Histidinol => L-Histidinal. L-Histidinol + NAD+ <=> L-Histidinal + NADH + H+ (R03012, EC 1.1.1.23). Catalysed by histidinol dehydrogenase: hisD (C1N71_08690).
(10) L-Histidinal => L-Histidine. L-Histidinal + H2O + NAD+ <=> L-Histidine + NADH + H+ (R01163, EC 1.1.1.23). Catalysed by histidinol dehydrogenase: hisD.

Reaction sequence 5:
(1) Glycerone phosphate <=> D-Glyceraldehyde 3-phosphate. D-Glyceraldehyde 3-phosphate <=> Glycerone phosphate (R01015, EC 5.3.1.1). Catalysed by triosephosphate isomerase (TIM): C1N71_07360.
(2) D-Glyceraldehyde 3-phosphate <=> 3-Phospho-D-glyceroyl phosphate. D-Glyceraldehyde 3-phosphate + Orthophosphate + NAD+ <=> 3-Phospho-D-glyceroyl phosphate + NADH + H+ (R01061, EC 1.2.1.12). Catalysed by glyceraldehyde 3-phosphate dehydrogenase (phosphorylating): gap (C1N71_07370), C1N71_09065.
(3) 3-Phospho-D-glyceroyl phosphate <=> 3-Phospho-D-glycerate. ATP + 3-Phospho-D-glycerate <=> ADP + 3-Phospho-D-glyceroyl phosphate (R01512, EC 2.7.2.3). Catalysed by phosphoglycerate kinase: pgk (C1N71_07365).
(4) 3-Phospho-D-glycerate <=> 2-Phospho-D-glycerate. 2-Phospho-D-glycerate <=> 3-Phospho-D-glycerate (R01518, EC 5.4.2.11). Catalysed by 2,3-bisphosphoglycerate-dependent phosphoglycerate mutase: C1N71_11170.
(5) 2-Phospho-D-glycerate <=> Phosphoenolpyruvate. 2-Phospho-D-glycerate <=> Phosphoenolpyruvate + H2O (R00658, EC 4.2.1.11). Catalysed by enolase 1/2/3: C1N71_04015.
(6) Phosphoenolpyruvate => Pyruvate. ATP + Pyruvate <=> ADP + Phosphoenolpyruvate (R00200, EC 2.7.1.40). Catalysed by pyruvate kinase: pyk (C1N71_07500).

Reaction sequence 6:
(1) D-Fructose 6-phosphate + D-Glyceraldehyde 3-phosphate <=> D-Erythrose 4-phosphate + D-Xylulose 5-phosphate (R01067, EC 2.2.1.1). Catalysed by transketolase: C1N71_07320, C1N71_13395, C1N71_13400, C1N71_14060.
(2) D-Erythrose 4-phosphate + D-Fructose 6-phosphate <=> Sedoheptulose 7-phosphate + D-Glyceraldehyde 3-phosphate. Sedoheptulose 7-phosphate + D-Glyceraldehyde 3-phosphate <=> D-Erythrose 4-phosphate + D-Fructose 6-phosphate (R08575, EC 2.2.1.2). Catalysed by transaldolase: C1N71_01005, tal (C1N71_07325).
(3) Sedoheptulose 7-phosphate + D-Glyceraldehyde 3-phosphate <=> D-Ribose 5-phosphate + D-Xylulose 5-phosphate (R01641, EC 2.2.1.1). Catalysed by transketolase: C1N71_07320, C1N71_13395, C1N71_13400, C1N71_14060.
(4) D-Xylulose 5-phosphate <=> D-Ribulose 5-phosphate. D-Ribulose 5-phosphate <=> D-Xylulose 5-phosphate (R01529, EC 5.1.3.1). Catalysed by ribulose-phosphate 3-epimerase: C1N71_00970, rpe (C1N71_07570).
(5) D-Ribulose 5-phosphate <=> D-Ribose 5-phosphate. D-Ribose 5-phosphate <=> D-Ribulose 5-phosphate (R01056, EC 5.3.1.6). Catalysed by ribose 5-phosphate isomerase B: C1N71_00380, C1N71_05980, C1N71_10435.

Reaction sequence 7:
(1) 3-Phospho-D-glycerate <=> 3-Phosphonooxypyruvate. 3-Phospho-D-glycerate + NAD+ <=> 3-Phosphonooxypyruvate + NADH + H+ (R01513, EC 1.1.1.95). Catalysed by D-3-phosphoglycerate dehydrogenase / 2-oxoglutarate reductase: C1N71_04285, C1N71_13040.
(2) 3-Phosphonooxypyruvate <=> O-Phospho-L-serine. O-Phospho-L-serine + 2-Oxoglutarate <=> 3-Phosphonooxypyruvate + L-Glutamate (R04173, EC 2.6.1.52). Catalysed by phosphoserine aminotransferase: C1N71_10965.
(3) O-Phospho-L-serine => L-Serine. O-Phospho-L-serine + H2O <=> L-Serine + Orthophosphate (R00582, EC 3.1.3.3). Catalysed by phosphoserine phosphatase: serB (C1N71_07160).

Reaction sequence 8:
(1) Oxaloacetate + Acetyl-CoA => Citrate. Citrate + CoA <=> Acetyl-CoA + H2O + Oxaloacetate (R00351, EC 2.3.3.1, 2.3.3.5). Catalysed by citrate synthase: C1N71_04810; 2-methylcitrate synthase: C1N71_06340.
(2) Citrate => Isocitrate. Citrate <=> cis-Aconitate + H2O (R01325, EC 4.2.1.3). Catalysed by aconitate hydratase A / 2-methylisocitrate dehydratase: acnA (C1N71_07900). Then: Isocitrate <=> cis-Aconitate + H2O (R01900, EC 4.2.1.3). Catalysed by aconitate hydratase A / 2-methylisocitrate dehydratase: acnA. Alternatively: Citrate <=> Isocitrate (R01324, EC 4.2.1.3). Catalysed by aconitate hydratase A / 2-methylisocitrate dehydratase: acnA.
(3) Isocitrate => 2-Oxoglutarate. Isocitrate + NADP+ <=> Oxalosuccinate + NADPH + H+ (R01899, EC 1.1.1.42). Catalysed by isocitrate dehydrogenase: C1N71_11540. Then: Oxalosuccinate <=> 2-Oxoglutarate + CO2 (R00268, EC 1.1.1.42). Catalysed by isocitrate dehydrogenase: C1N71_11540. Alternatively: Isocitrate + NADP+ <=> 2-Oxoglutarate + CO2 + NADPH + H+ (R00267, EC 1.1.1.42). Catalysed by isocitrate dehydrogenase: C1N71_11540.

Reaction sequence 9:
(1) L-Glutamate => L-Glutamyl 5-phosphate. ATP + L-Glutamate <=> ADP + L-Glutamyl 5-phosphate (R00239, EC 2.7.2.11). Catalysed by glutamate 5-kinase: proB (C1N71_06255).
(2) L-Glutamyl 5-phosphate => L-Glutamate 5-semialdehyde. L-Glutamate 5-semialdehyde + Orthophosphate + NADP+ <=> L-Glutamyl 5-phosphate + NADPH + H+ (R03313, EC 1.2.1.41). Catalysed by glutamate-5-semialdehyde dehydrogenase: C1N71_06265.
(3) L-Glutamate 5-semialdehyde => (S)-1-Pyrroline-5-carboxylate. L-Glutamate 5-semialdehyde <=> (S)-1-Pyrroline-5-carboxylate + H2O (R03314). Non-enzymatic.
(4) (S)-1-Pyrroline-5-carboxylate => L-Proline. L-Proline + NADP+ <=> (S)-1-Pyrroline-5-carboxylate + NADPH + H+ (R01251, EC 1.5.1.2). Catalysed by pyrroline-5-carboxylate reductase: proC (C1N71_02595).

Reaction sequence 10:
(1) Carbamoyl phosphate + L-Ornithine => L-Citrulline. Carbamoyl phosphate + L-Ornithine <=> Orthophosphate + L-Citrulline (R01398, EC 2.1.3.3). Catalysed by ornithine carbamoyltransferase: argF (C1N71_09295).
(2) L-Citrulline + L-Aspartate => N-(L-Arginino)succinate. ATP + L-Citrulline + L-Aspartate <=> AMP + Diphosphate + N-(L-Arginino)succinate (R01954, EC 6.3.4.5). Catalysed by argininosuccinate synthase: C1N71_11435.
(3) N-(L-Arginino)succinate => L-Arginine + Fumarate. N-(L-Arginino)succinate <=> Fumarate + L-Arginine (R01086, EC 4.3.2.1). Catalysed by argininosuccinate lyase: argH (C1N71_09285).

Reaction sequence 11:
(1) L-Serine => O-Acetyl-L-serine. L-Serine + Acetyl-CoA <=> O-Acetyl-L-serine + CoA (R00586, EC 2.3.1.30). Catalysed by serine O-acetyltransferase: cysE (C1N71_09870).
(2) O-Acetyl-L-serine + Hydrogen sulfide => L-Cysteine. O-Acetyl-L-serine + Hydrogen sulfide <=> L-Cysteine + Acetate (R00897, EC 2.5.1.47). Catalysed by cysteine synthase: cysK (C1N71_09865).

Reaction sequence 12 (genes listed for only part of it):
(1) Phosphoenolpyruvate + D-Erythrose 4-phosphate => 2-Dehydro-3-deoxy-D-arabino-heptonate 7-phosphate. Phosphoenolpyruvate + D-Erythrose 4-phosphate + H2O <=> 2-Dehydro-3-deoxy-D-arabino-heptonate 7-phosphate + Orthophosphate (R01826, EC 2.5.1.54). Catalysed by 3-deoxy-7-phosphoheptulonate synthase: C1N71_08810.
(2) 2-Dehydro-3-deoxy-D-arabino-heptonate 7-phosphate => 3-Dehydroquinate. 2-Dehydro-3-deoxy-D-arabino-heptonate 7-phosphate <=> 3-Dehydroquinate + Orthophosphate (R03083, EC 4.2.3.4). Catalysed by 3-dehydroquinate synthase: C1N71_07660.
(3) 3-Dehydroquinate => 3-Dehydroshikimate. 3-Dehydroquinate <=> 3-Dehydroshikimate + H2O (R03084, EC 4.2.1.10). Catalysed by 3-dehydroquinate dehydratase II: aroQ (C1N71_07655).
(4) 3-Dehydroshikimate => Shikimate. Reaction R02413. No gene is listed for this step.
(5) Shikimate => Shikimate 3-phosphate. ATP + Shikimate <=> ADP + Shikimate 3-phosphate (R02412, EC 2.7.1.71). Catalysed by shikimate kinase: C1N71_07665.
(6) Shikimate 3-phosphate => 5-O-(1-Carboxyvinyl)-3-phosphoshikimate. Phosphoenolpyruvate + Shikimate 3-phosphate <=> Orthophosphate + 5-O-(1-Carboxyvinyl)-3-phosphoshikimate (R03460, EC 2.5.1.19). Catalysed by 3-phosphoshikimate 1-carboxyvinyltransferase: aroA (C1N71_05355).
(7) 5-O-(1-Carboxyvinyl)-3-phosphoshikimate => Chorismate. 5-O-(1-Carboxyvinyl)-3-phosphoshikimate <=> Chorismate + Orthophosphate (R01714, EC 4.2.3.5). Catalysed by chorismate synthase: C1N71_07670.

Reaction sequence 13:
(1) Chorismate => Anthranilate. Chorismate + Ammonia <=> Anthranilate + Pyruvate + H2O (R00985, EC 4.1.3.27). Catalysed by anthranilate synthase component I: C1N71_07545. Alternatively: Chorismate + L-Glutamine <=> Anthranilate + Pyruvate + L-Glutamate (R00986, EC 4.1.3.27). Catalysed by anthranilate synthase component I: C1N71_07545.
(2) Anthranilate => N-(5-Phospho-D-ribosyl)anthranilate. N-(5-Phospho-D-ribosyl)anthranilate + Diphosphate <=> Anthranilate + 5-Phospho-alpha-D-ribose 1-diphosphate (R01073, EC 2.4.2.18). Catalysed by anthranilate phosphoribosyltransferase: trpD (C1N71_06550).
(3) N-(5-Phospho-D-ribosyl)anthranilate <=> 1-(2-Carboxyphenylamino)-1-deoxy-D-ribulose 5-phosphate (R03509, EC 5.3.1.24). Catalysed by phosphoribosyl isomerase A: C1N71_09380.
(4) 1-(2-Carboxyphenylamino)-1-deoxy-D-ribulose 5-phosphate => Indoleglycerol phosphate. 1-(2-Carboxyphenylamino)-1-deoxy-D-ribulose 5-phosphate <=> Indoleglycerol phosphate + CO2 + H2O (R03508, EC 4.1.1.48). Catalysed by indole-3-glycerol phosphate synthase: C1N71_07530.
(5) Indoleglycerol phosphate => L-Tryptophan. L-Serine + Indoleglycerol phosphate <=> L-Tryptophan + D-Glyceraldehyde 3-phosphate + H2O (R02722, EC 4.2.1.20). Catalysed by tryptophan synthase alpha chain: trpA (C1N71_07520); tryptophan synthase beta chain: trpB (C1N71_07525).

Reaction sequence 14 (genes listed for only part of it):
(1) L-Glutamate => N-Acetyl-L-glutamate. Acetyl-CoA + L-Glutamate <=> CoA + N-Acetyl-L-glutamate (R00259, EC 2.3.1.1). Catalysed by amino-acid N-acetyltransferase: C1N71_12420; glutamate N-acetyltransferase / amino-acid N-acetyltransferase: C1N71_09305.
(2) N-Acetyl-L-glutamate => N-Acetyl-L-glutamate 5-phosphate. ATP + N-Acetyl-L-glutamate <=> ADP + N-Acetyl-L-glutamate 5-phosphate (R02649, EC 2.7.2.8). Catalysed by acetylglutamate kinase: argB (C1N71_09300).
(3) N-Acetyl-L-glutamate 5-phosphate => N-Acetyl-L-glutamate 5-semialdehyde. N-Acetyl-L-glutamate 5-semialdehyde + Orthophosphate + NADP+ <=> N-Acetyl-L-glutamate 5-phosphate + NADPH + H+ (R03443, EC 1.2.1.38). Catalysed by N-acetyl-gamma-glutamyl-phosphate reductase: C1N71_09310.
(4) N-Acetyl-L-glutamate 5-semialdehyde => N-Acetylornithine. Reaction R02283. No gene is listed for this step.
(5) N-Acetylornithine + Carbamoyl phosphate => N-Acetyl-L-citrulline. Reaction R07245. No gene is listed for this step.
(6) N-Acetyl-L-citrulline => L-Citrulline. N-Acetyl-L-citrulline + H2O <=> Acetate + L-Citrulline (R09107, EC 3.5.1.16). Catalysed by acetylornithine deacetylase: argE (C1N71_10475).
(7) L-Citrulline + L-Aspartate => N-(L-Arginino)succinate. Reaction R01954 (C1N71_11435), as in step 2 of reaction sequence 10.
(8) N-(L-Arginino)succinate => L-Arginine + Fumarate. Reaction R01086 (argH), as in step 3 of reaction sequence 10.

Reaction sequence 15 (genes listed for only part of it):
(1) L-Glutamate => N-Acetyl-L-glutamate. Reaction R00259 (C1N71_12420, C1N71_09305), as in step 1 of reaction sequence 14.
(2) N-Acetyl-L-glutamate => N-Acetyl-L-glutamate 5-phosphate. Reaction R02649 (argB), as in step 2 of reaction sequence 14.
(3) N-Acetyl-L-glutamate 5-phosphate => N-Acetyl-L-glutamate 5-semialdehyde. Reaction R03443 (C1N71_09310), as in step 3 of reaction sequence 14.
(4) N-Acetyl-L-glutamate 5-semialdehyde => N-Acetylornithine. Reaction R02283. No gene is listed for this step.
(5) N-Acetylornithine => L-Ornithine. N-Acetylornithine + H2O <=> Acetate + L-Ornithine (R00669, EC 3.5.1.16). Catalysed by acetylornithine deacetylase: argE. Alternatively: N-Acetylornithine + L-Glutamate <=> L-Ornithine + N-Acetyl-L-glutamate (R02282, EC 2.3.1.35). Catalysed by glutamate N-acetyltransferase / amino-acid N-acetyltransferase: C1N71_09305.

Reaction sequence 16:
(1) Chorismate <=> Prephenate (R01715, EC 5.4.99.5). Catalysed by chorismate mutase: C1N71_01765.
(2) Prephenate => Phenylpyruvate. Prephenate <=> Phenylpyruvate + H2O + CO2 (R01373, EC 4.2.1.51). Catalysed by prephenate dehydratase: C1N71_02165.
(3) Phenylpyruvate => L-Phenylalanine. L-Phenylalanine + 2-Oxoglutarate <=> Phenylpyruvate + L-Glutamate (R00694, EC 2.6.1.1, 2.6.1.9). Catalysed by aspartate aminotransferase: C1N71_02870; histidinol-phosphate aminotransferase: C1N71_09395, C1N71_14410.

Reaction sequence 17:
(1) Chorismate => Prephenate. Reaction R01715 (C1N71_01765), as in step 1 of reaction sequence 16.
(2) Prephenate => 3-(4-Hydroxyphenyl)pyruvate. Prephenate + NAD+ <=> 3-(4-Hydroxyphenyl)pyruvate + CO2 + NADH + H+ (R01728, EC 1.3.1.12). Catalysed by prephenate dehydrogenase: C1N71_09150.
(3) 3-(4-Hydroxyphenyl)pyruvate => L-Tyrosine. L-Tyrosine + 2-Oxoglutarate <=> 3-(4-Hydroxyphenyl)pyruvate + L-Glutamate (R00734, EC 2.6.1.1, 2.6.1.9). Catalysed by aspartate aminotransferase: C1N71_02870; histidinol-phosphate aminotransferase: C1N71_09395, C1N71_14410.

Reaction sequence 18 (genes listed for only part of it):
(1) Pyruvate => (R)-2-Methylmalate. Reaction R07399. No gene is listed for this step.
(2) (R)-2-Methylmalate => 2-Methylmaleate. (R)-2-Methylmalate <=> 2-Methylmaleate + H2O (R03896, EC 4.2.1.35). Catalysed by 3-isopropylmalate/(R)-2-methylmalate dehydratase large subunit: leuC (C1N71_04515); 3-isopropylmalate/(R)-2-methylmalate dehydratase small subunit: leuD (C1N71_04520).
(3) 2-Methylmaleate => D-erythro-3-Methylmalate. 2-Methylmaleate + H2O <=> D-erythro-3-Methylmalate (R03898, EC 4.2.1.35). Catalysed by 3-isopropylmalate/(R)-2-methylmalate dehydratase large subunit: leuC; 3-isopropylmalate/(R)-2-methylmalate dehydratase small subunit: leuD.
(4) D-erythro-3-Methylmalate => 2-Oxobutanoate. 2-Oxobutanoate + CO2 + NADH + H+ <=> D-erythro-3-Methylmalate + NAD+ (R00994, EC 1.1.1.85). Catalysed by 3-isopropylmalate dehydrogenase: C1N71_04310.

Reaction sequence 19 (genes listed for only part of it):
(1) D-Ribulose 5-phosphate + Formaldehyde <=> D-arabino-Hex-3-ulose 6-phosphate. Reaction R05338. No gene is listed for this step.
(2) D-arabino-Hex-3-ulose 6-phosphate <=> D-Fructose 6-phosphate. Reaction R05339. No gene is listed for this step.
(3) D-Fructose 6-phosphate <=> D-Fructose 1,6-bisphosphate. ATP + D-Fructose 6-phosphate <=> ADP + D-Fructose 1,6-bisphosphate (R00756, EC 2.7.1.11). Catalysed by ATP-dependent phosphofructokinase / diphosphate-dependent phosphofructokinase: C1N71_05310.
(4) D-Fructose 1,6-bisphosphate <=> D-Glyceraldehyde 3-phosphate. D-Fructose 1,6-bisphosphate <=> Glycerone phosphate + D-Glyceraldehyde 3-phosphate (R01068, EC 4.1.2.13). Catalysed by fructose-bisphosphate aldolase, class II: C1N71_10445.

Further reactions:
  L-Threonine => 2-Oxobutanoate. L-Threonine <=> 2-Oxobutanoate + Ammonia (R00996, EC 4.3.1.19). Catalysed by threonine dehydratase: C1N71_04070.
  L-Methionine => S-Adenosyl-L-methionine. Orthophosphate + Diphosphate + S-Adenosyl-L-methionine <=> ATP + L-Methionine + H2O (R00177, EC 2.5.1.6). Catalysed by S-adenosylmethionine synthetase: C1N71_07590.
  O-Phospho-L-homoserine => L-Threonine. O-Phospho-L-homoserine + H2O <=> L-Threonine + Orthophosphate (R01466, EC 4.2.3.1). Catalysed by threonine synthase: C1N71_09985.
  L-Arogenate => L-Phenylalanine. L-Arogenate <=> L-Phenylalanine + H2O + CO2 (R00691, EC 4.2.1.51). Catalysed by prephenate dehydratase: C1N71_02165.
  L-Serine + L-Homocysteine => L-Cystathionine. L-Serine + L-Homocysteine <=> L-Cystathionine + H2O (R01290, EC 4.2.1.22). Catalysed by cystathionine beta-synthase: C1N71_03000.
  D-Ribose 5-phosphate => 5-Phospho-alpha-D-ribose 1-diphosphate. ATP + D-Ribose 5-phosphate <=> AMP + 5-Phospho-alpha-D-ribose 1-diphosphate (R01049, EC 2.7.6.1). Catalysed by ribose-phosphate pyrophosphokinase: C1N71_03855.
  Pyruvate => Oxaloacetate. ATP + Pyruvate + HCO3- <=> ADP + Orthophosphate + Oxaloacetate (R00344, EC 6.4.1.1). Catalysed by pyruvate carboxylase: C1N71_08835.
  3-Methyl-2-oxobutanoic acid => alpha-Isopropylmalate. alpha-Isopropylmalate + CoA <=> Acetyl-CoA + 3-Methyl-2-oxobutanoic acid + H2O (R01213, EC 2.3.3.13). Catalysed by 2-isopropylmalate synthase: leuA (C1N71_08385).
  alpha-Isopropylmalate => (2R,3S)-3-Isopropylmalate. (2R,3S)-3-Isopropylmalate <=> alpha-Isopropylmalate (R10170, EC 4.2.1.33). Catalysed by 3-isopropylmalate/(R)-2-methylmalate dehydratase large subunit: leuC; 3-isopropylmalate/(R)-2-methylmalate dehydratase small subunit: leuD.
  (2R,3S)-3-Isopropylmalate => 4-Methyl-2-oxopentanoate. (2R,3S)-3-Isopropylmalate + NAD+ <=> 4-Methyl-2-oxopentanoate + CO2 + NADH + H+ (R10052, EC 1.1.1.85). Catalysed by 3-isopropylmalate dehydrogenase: C1N71_04310.
  L-Aspartate <=> Oxaloacetate. L-Aspartate + 2-Oxoglutarate <=> Oxaloacetate + L-Glutamate (R00355, EC 2.6.1.1). Catalysed by aspartate aminotransferase: C1N71_02870.
  L-Glutamate => L-Glutamine. ATP + L-Glutamate + Ammonia <=> ADP + Orthophosphate + L-Glutamine (R00253, EC 6.3.1.2). Catalysed by glutamine synthetase: glnA (C1N71_08030), C1N71_08050.
  L-Glutamine => L-Glutamate. 2 L-Glutamate + NADP+ <=> L-Glutamine + 2-Oxoglutarate + NADPH + H+ (R00114, EC 1.4.1.13). Catalysed by glutamate synthase (NADPH) large chain: C1N71_07510; glutamate synthase (NADPH) small chain: gltD (C1N71_07505).
  L-Threonine <=> Glycine. L-Threonine <=> Glycine + Acetaldehyde (R00751, EC 4.1.2.48). Catalysed by threonine aldolase: C1N71_01465.
  Glycine <=> L-Serine. 5,10-Methylenetetrahydrofolate + Glycine + H2O <=> Tetrahydrofolate + L-Serine (R00945, EC 2.1.2.1). Catalysed by glycine hydroxymethyltransferase: C1N71_11315.
  L-Serine => Pyruvate. L-Serine <=> Pyruvate + Ammonia (R00220, EC 4.3.1.17, 4.3.1.19). Catalysed by L-serine dehydratase: C1N71_01995; threonine dehydratase: C1N71_04070.
  2-Oxoglutarate <=> L-Glutamate. L-Alanine + 2-Oxoglutarate <=> Pyruvate + L-Glutamate (R00258, EC 2.6.1.2). Catalysed by alanine-synthesizing transaminase: C1N71_04170.
  (S)-1-Pyrroline-5-carboxylate => L-Proline. L-Proline + NAD+ <=> (S)-1-Pyrroline-5-carboxylate + NADH + H+ (R01248, EC 1.5.1.2). Catalysed by pyrroline-5-carboxylate reductase: proC.
  O-Phospho-L-serine => L-Cysteine. O-Phospho-L-serine + Hydrogen sulfide <=> L-Cysteine + Orthophosphate (R07274, EC 2.5.1.47). Catalysed by cysteine synthase: cysK.
  L-Histidinol => L-Histidine. L-Histidinol + 2 NAD+ + H2O <=> L-Histidine + 2 NADH + 2 H+ (R01158, EC 1.1.1.23). Catalysed by histidinol dehydrogenase: hisD.
  L-Leucine <=> 4-Methyl-2-oxopentanoate. L-Leucine + 2-Oxoglutarate <=> 4-Methyl-2-oxopentanoate + L-Glutamate (R01090, EC 2.6.1.42). Catalysed by branched-chain amino acid aminotransferase: C1N71_04315.

The pathway described above: Biosynthesis of amino acids - Agrococcus sp. SGAir0287
KEGG pathway agg01230
Class: Pathway map

This map presents a modular architecture of the biosynthesis pathways of twenty amino acids, which may be viewed as consisting of the core part and its extensions. The core part is the KEGG module for conversion of three-carbon compounds from glyceraldehyde-3P to pyruvate, together with the pathways around serine and glycine. This KEGG module is the most conserved one in the KEGG MODULE database and is found in almost all the completely sequenced genomes. The extensions are the pathways containing the reaction modules RM001, RM033, RM032, and RM002 for biosynthesis of branched-chain amino acids (left) and basic amino acids (bottom), and the pathways for biosynthesis of histidine and aromatic amino acids (top right). It is interesting to note that the so-called essential amino acids that cannot be synthesized in human and other organisms generally appear in these extensions. Furthermore, the bottom extension of basic amino acids appears to be most divergent containing multiple pathways for lysine biosynthesis and multiple gene sets for arginine biosynthesis.

Modules complete in this genome:
  Valine/isoleucine biosynthesis, pyruvate => valine / 2-oxobutanoate => isoleucine (M00019)
  Serine biosynthesis, glycerate-3P => serine (M00020)
  Cysteine biosynthesis, serine => cysteine (M00021)
  Histidine biosynthesis, PRPP => histidine (M00026)
  Citrate cycle, first carbon oxidation, oxaloacetate => 2-oxoglutarate (M00010)
  Glycolysis, core module involving three-carbon compounds (M00002)
  PRPP biosynthesis, ribose-5P => PRPP (M00005)
  Pentose phosphate pathway, non-oxidative phase, fructose-6P => ribose-5P (M00007)
  Proline biosynthesis, glutamate => proline (M00015)
  Lysine biosynthesis, succinyl-DAP pathway, aspartate => lysine (M00016)
  Methionine biosynthesis, aspartate => homoserine => methionine (M00017)
  Threonine biosynthesis, aspartate => homoserine => threonine (M00018)
  Isoleucine biosynthesis, threonine => 2-oxobutanoate => isoleucine (M00570)
  Leucine biosynthesis, 2-oxoisovalerate => 2-oxoisocaproate (M00432)
  Arginine biosynthesis, ornithine => arginine (M00844)
